1328.24 (emmamglass/PATHGENN): Peptidoglycan biosynthesis
Organism: Streptococcus anginosus
7 reactions and 9 genes.
The model file names no subsystems; reactions are grouped by the subsystem or pathway that their identifiers have in BiGG, VMH, KEGG or MetaCyc, so a group may be only a fragment of its pathway.
Gene identifiers with a prefix, such as psed:DM292_00360, appear to be sequence matches in KEGG and can belong to other species.

1. Undecaprenyl-diphosphate phosphohydrolase, EC 3.6.1.27
   Bactoprenyl diphosphate + H2O → Phosphate + 2 H+ + Undecaprenylphosphate  (cytosol)
   Genes: psed:DM292_00360 or sans:DK43_08360 or sans:DK43_02905

2. Udpmurac(Oyl-L-Ala-D-Gamma-Glu-L-Lys-D-Ala-D-Ala):Undecaprenyl-Phosphate Phospho-N-Acetylmuramoyl-Pentapeptide-Transferase, EC 2.7.8.13
   Undecaprenylphosphate + UDPMurAc(oyl-L-Ala-D-gamma-Glu-L-Lys-D-Ala-D-Ala) ⇌ MurAc(oyl-L-Ala-D-gamma-Glu-L-Lys-D-Ala-D-Ala)-diphospho- undecaprenol + UMP  (cytosol)
   Genes: sans:DK43_08470

3. Udp-N-Acetylmuramoyl-L-Alanyl-Gamma-D-Glutamyl-Meso-2,6-Diaminopimeloyl-D-Alanyl-D-Alanine:Undecaprenyl-Phosphate Phospho-N-Acetylmuramoyl-Pentapeptide-Transferase, EC 2.7.8.13
   UDP-N-acetylmuramoyl-L-alanyl-D-glutamyl-6-carboxy-L-lysyl-D-alanyl- D-alanine + Undecaprenylphosphate ⇌ Undecaprenyl-diphospho-N-acetylmuramoyl-L-alanyl-D-glutamyl-meso-2-6-diaminopimeloyl-D-alanyl-D-alanine + UMP  (cytosol)
   Genes: sans:DK43_08470

4. Udp-N-Acetyl-D-Glucosamine:Undecaprenyl-Diphospho-N-Acetylmuramoyl-L-Alanyl-Gamma-D-Glutamyl-Meso-2,6-Diaminopimeloyl-D-Alanyl-D-Alanine 4-Beta-N-Acetylglucosaminlytransferase, EC 2.4.1.227
   UDP-N-acetylglucosamine + Undecaprenyl-diphospho-N-acetylmuramoyl-L-alanyl-D-glutamyl-meso-2-6-diaminopimeloyl-D-alanyl-D-alanine ⇌ Undecaprenyl-diphospho-N-acetylmuramoyl--N-acetylglucosamine-L-ala-D-glu-meso-2-6-diaminopimeloyl-D-ala-D-ala + UDP  (cytosol)
   Genes: sans:DK43_07985

5. Udp-N-Acetyl-D-Glucosamine:N-Acetyl-Alpha-D-Muramyl(Oyl-L-Ala-Gamma-D-Glu-L-Lys-D-Ala-D-Ala)-Diphosphoundecaprenol 4-Beta-N-Acetylglucosaminlytransferase, EC 2.4.1.227
   UDP-N-acetylglucosamine + MurAc(oyl-L-Ala-D-gamma-Glu-L-Lys-D-Ala-D-Ala)-diphospho- undecaprenol ⇌ Undecaprenyl-diphospho-N-acetylmuramoyl-(N-acetylglucosamine)-L-alanyl-gamma-D-glutamyl-L-lysyl-D-alanyl-D-alanine + UDP  (cytosol)
   Genes: sans:DK43_07985

6. Udp-N-Acetylmuramoyl-L-Alanyl-D-Glutamate:L-Lysine Gamma-Ligase (Adp-Forming), EC 6.3.2.7
   ATP + L-Lysine + UDP-N-acetylmuramoyl-L-alanyl-D-glutamate → UDP-N-acetylmuramoyl-L-alanyl-D-glutamyl-L-lysine + ADP + Phosphate + H+  (cytosol)
   Genes: sans:DK43_07865

7. Udp-N-Acetylmuramoyl-L-Alanyl-D-Glutamyl-L-Lysine:Alanyl-D-Alanine Ligase (Adp-Forming), EC 6.3.2.10
   UDP-N-acetylmuramoyl-L-alanyl-D-glutamyl-L-lysine + ATP + Ala-Ala ⇌ UDP-N-acetylmuramoyl-L-alanyl-D-glutamyl-L-lysyl-D-alanyl-D-alanine + ADP + Phosphate + H+  (cytosol)
   Genes: sans:DK43_03100 or slac:SKTS_14590 or halk:CUU95_12670